16bestgem Phytophthora infestans, a genome-scale metabolic model of Phytophthora infestans: subsystems with one or two reactions (part 6 of 9)

- 2 a reduced c-type cytochrome + 2 nitric oxide + 2 H+ => nitrous oxide + 2 an oxidized c-type cytochrome + H2O in the extracellular. nitric oxide reductase, encoded by PITG_22661T0.
- nitrite + a reduced c-type cytochrome + 2 H+ => nitric oxide + H2O + an oxidized c-type cytochrome in the cytosol. nitrite reductase (NO-forming), encoded by (PITG_13262T0 and PITG_14697T0) or (PITG_13262T0) or (PITG_14697T0).
Subsystem: nitrifier denitrification

- nitrite + a reduced cytochrome c551 + 2 H+ <=> an oxidized cytochrome c551 + nitric oxide + H2O in the extracellular. nitrite reductase (NO-forming), encoded by (PITG_13262T0 and PITG_14697T0) or (PITG_13262T0) or (PITG_14697T0).
- 2 a reduced c-type cytochrome + 2 nitric oxide + 2 H+ => nitrous oxide + 2 an oxidized c-type cytochrome + H2O in the extracellular. nitric oxide reductase, encoded by PITG_22661T0.
Subsystem: nitrate reduction I (denitrification)

- nitrite + a reduced c-type cytochrome + 2 H+ => nitric oxide + H2O + an oxidized c-type cytochrome in the cytosol. nitrite reductase (NO-forming), encoded by (PITG_13262T0 and PITG_14697T0) or (PITG_13262T0) or (PITG_14697T0).
Subsystem: ammonia oxidation II (anaerobic)

- nitrite + a reduced c-type cytochrome + 2 H+ => nitric oxide + H2O + an oxidized c-type cytochrome in the cytosol. nitrite reductase (NO-forming), encoded by (PITG_13262T0 and PITG_14697T0) or (PITG_13262T0) or (PITG_14697T0).
Subsystem: nitrate reduction VII (denitrification)

- nitrite + a reduced c-type cytochrome + 2 H+ => nitric oxide + H2O + an oxidized c-type cytochrome in the cytosol. nitrite reductase (NO-forming), encoded by (PITG_13262T0 and PITG_14697T0) or (PITG_13262T0) or (PITG_14697T0).
Subsystem: nitrite-dependent anaerobic methane oxidation

- ATP + 4-amino-2-methyl-5-pyrimidinemethanol => H+ + ADP + 4-amino-2-methyl-5-(phosphooxymethyl)pyrimidine in the cytosol. ATP:4-amino-5-hydroxymethyl-2-methylpyrimidine 5-phosphotransferase, encoded by PITG_03582T0.
- 4-amino-2-methyl-5-(phosphooxymethyl)pyrimidine + ATP => 4-amino-2-methyl-5-(diphosphooxymethyl)pyrimidine + ADP in the cytosol. ATP:4-amino-2-methyl-5-phosphomethylpyrimidine phosphotransferase, encoded by PITG_03582T0.
Subsystem: hydroxymethylpyrimidine salvage

- L-ornithine + carbamoyl phosphate <=> H+ + L-citrulline + phosphate in the cytosol. Carbamoyl-phosphate:L-ornithine carbamoyltransferase, encoded by predicted_FRACYDRAFT_268473_vs_supercont1.26;predicted_PYU1_T011673_vs_supercont1.26;predicted_SPRG_03863T0_vs_supercont1.26.
- carbamate + 2 H+ => CO2 + ammonium in the cytosol. cyanase, no gene assigned.
Subsystem: L-citrulline degradation

- L-ornithine + carbamoyl phosphate <=> H+ + L-citrulline + phosphate in the cytosol. Carbamoyl-phosphate:L-ornithine carbamoyltransferase, encoded by predicted_FRACYDRAFT_268473_vs_supercont1.26;predicted_PYU1_T011673_vs_supercont1.26;predicted_SPRG_03863T0_vs_supercont1.26.
Subsystem: L-ornithine degradation II (Stickland reaction)

- H+ + L-ornithine => CO2 + putrescine in the cytosol. L-Ornithine carboxy-lyase, encoded by (PITG_02455T0 and PITG_02303T0) or (PITG_01062T0) or (PITG_00299T0).
Subsystem: superpathway of ornithine degradation

- chorismate + L-glutamine => 4-amino-4-deoxychorismate + L-glutamate in the cytosol. chorismate:L-glutamine aminotransferase, encoded by (PITG_09815T0 and PITG_07098T0) or (PITG_07098T0).
Subsystem: 4-aminobenzoate biosynthesis

- chorismate + L-glutamine => 4-amino-4-deoxychorismate + L-glutamate in the cytosol. chorismate:L-glutamine aminotransferase, encoded by (PITG_09815T0 and PITG_07098T0) or (PITG_07098T0).
Subsystem: chloramphenicol biosynthesis

- (R)-pantothenate + ATP => H+ + (R)-4'-phosphopantothenate + ADP in the cytosol. ATP:pantothenate 4'-phosphotransferase, encoded by (PITG_19364T0 and PITG_11733T0 and PITG_12896T0 and PITG_04715T0) or (PITG_08462T0) or (PITG_04715T0) or (PITG_19364T0 and PITG_11733T0 and PITG_12896T0).
Subsystem: phosphopantothenate biosynthesis II

- (R)-pantothenate + ATP => H+ + (R)-4'-phosphopantothenate + ADP in the cytosol. ATP:pantothenate 4'-phosphotransferase, encoded by (PITG_19364T0 and PITG_11733T0 and PITG_12896T0 and PITG_04715T0) or (PITG_08462T0) or (PITG_04715T0) or (PITG_19364T0 and PITG_11733T0 and PITG_12896T0).
Subsystem: superpathway of coenzyme A biosynthesis III (mammals)

- phosphoenolpyruvate + hydrogencarbonate => phosphate + oxaloacetate in the cytosol. phosphoenolpyruvate carboxylase, encoded by PITG_00165T0.
- pyruvate + hydrogencarbonate + ATP => H+ + oxaloacetate + ADP + phosphate in the cytosol. Pyruvate:carbon-dioxide ligase (ADP-forming), encoded by (PITG_06449T0) or (PITG_06449T0 and PITG_06448T0).
Subsystem: Methanobacterium thermoautotrophicum biosynthetic metabolism

- phosphoenolpyruvate + hydrogencarbonate => phosphate + oxaloacetate in the cytosol. phosphoenolpyruvate carboxylase, encoded by PITG_00165T0.
- hydrogencarbonate + H+ <=> CO2 + H2O in the cytosol. Carbonic acid hydro-lyase, encoded by (PITG_08497T0) or (PITG_00674T0 and PITG_00673T0 and PITG_00682T0) or (PITG_19282T0) or (PITG_01064T0 and PITG_22200T0) or (PITG_17837T0 and PITG_17842T0 and PITG_14412T0 and PITG_17848T0 and PITG_18284T0 and PITG_21981T0 and PITG_17845T0 and PITG_01908T0 and PITG_17808T0 and PITG_17844T0 and PITG_21980T0 and PITG_17846T0) or (PITG_00682T0) or (PITG_14412T0) or (PITG_17837T0 and PITG_17842T0 and PITG_17848T0 and PITG_18284T0 and PITG_21981T0 and PITG_17845T0 and PITG_01908T0 and PITG_17808T0 and PITG_17844T0 and PITG_21980T0 and PITG_17846T0) or (PITG_00674T0 and PITG_00673T0).
Subsystem: CO2 fixation into oxaloacetate (anaplerotic)

- α-D-glucose 6-phosphate <=> β-D-fructofuranose 6-phosphate in the cytosol. beta-D-Glucose 6-phosphate ketol-isomerase, encoded by (PITG_01862T0) or (PITG_16459T0) or (PITG_19174T0).
Subsystem: D-sorbitol biosynthesis I

- α-D-glucose 6-phosphate <=> β-D-fructofuranose 6-phosphate in the cytosol. beta-D-Glucose 6-phosphate ketol-isomerase, encoded by (PITG_01862T0) or (PITG_16459T0) or (PITG_19174T0).
Subsystem: sucrose biosynthesis III

- 3-phospho-D-glycerate + NAD+ <=> H+ + 3-phosphooxypyruvate + NADH in the cytosol. 3-Phospho-D-glycerate:NAD+ 2-oxidoreductase, encoded by (PITG_00133T0) or (PITG_13165T0) or (PITG_10264T0) or (PITG_13448T0 and PITG_13165T0 and PITG_10264T0 and PITG_21053T0 and PITG_04031T0) or (PITG_06444T0) or (PITG_04031T0 and PITG_21053T0).
- O-phospho-L-serine + 2-oxoglutarate <=> L-glutamate + 3-phosphooxypyruvate in the cytosol. 3-Phosphoserine:2-oxoglutarate aminotransferase, encoded by (PITG_00133T0) or (PITG_00166T0).
Subsystem: L-cysteine biosynthesis IX (Trichomonas vaginalis)

- a CDP-diacylglycerol + sn-glycerol 3-phosphate => CMP + a phosphatidylglycerophosphate + H+ in the cytosol. 3-phosphatidyl-1'-glycerol-3'-phosphate synthase, encoded by PITG_14966T0.
- a phosphatidylglycerophosphate + H2O => a phosphatidylglycerol + phosphate in the cytosol. phosphatidylglycerophosphatase, encoded by (PITG_03404T0) or (PITG_11999T0) or (PITG_12820T0) or (PITG_11016T0) or (PITG_03852T0) or (PITG_01576T0).
Subsystem: phosphatidylglycerol biosynthesis II (non-plastidic)

- a CDP-diacylglycerol + sn-glycerol 3-phosphate => CMP + a phosphatidylglycerophosphate + H+ in the cytosol. 3-phosphatidyl-1'-glycerol-3'-phosphate synthase, encoded by PITG_14966T0.
- a phosphatidylglycerophosphate + H2O => a phosphatidylglycerol + phosphate in the cytosol. phosphatidylglycerophosphatase, encoded by (PITG_03404T0) or (PITG_11999T0) or (PITG_12820T0) or (PITG_11016T0) or (PITG_03852T0) or (PITG_01576T0).
Subsystem: phosphatidylglycerol biosynthesis I (plastidic)

- N-acetyl-D-glucosamine 6-phosphate <=> N-acetyl-α-D-glucosamine 1-phosphate in the cytosol. N-Acetyl-D-glucosamine 1-phosphate 1,6-phosphomutase, encoded by PITG_11767T0.
Subsystem: chitin derivatives degradation

- phosphate + acetyl-CoA <=> acetyl phosphate + CoA in the cytosol. Acetyl-CoA:orthophosphate acetyltransferase, encoded by (PITG_19183T0) or (PITG_07574T0).
Subsystem: sulfolactate degradation II

- phosphate + acetyl-CoA <=> acetyl phosphate + CoA in the cytosol. Acetyl-CoA:orthophosphate acetyltransferase, encoded by (PITG_19183T0) or (PITG_07574T0).
Subsystem: sulfoacetaldehyde degradation I

- UDP-N-acetyl-α-D-muramoyl-L-alanyl-γ-D-glutamyl-meso-2,6-diaminopimeloyl-D-alanyl-D-alanine + di-trans,octa-cis-undecaprenyl phosphate => Und-PP-Mur2Ac-L-Ala-γ-D-Glu-DAP-D-Ala-D-Ala + UMP in the cytosol. UDP-N-acetylmuramoyl-L-alanyl-D-glutamyl-meso-2,6-diaminopimelyl-D-alanyl-D-alanine:undecaprenyl-phosphate transferase, encoded by PITG_19999T0.
Subsystem: peptidoglycan biosynthesis I (meso-diaminopimelate containing)

- a CDP-diacylglycerol + L-serine => CMP + a phosphatidylserine + H+ in the cytosol. CDP-diacylglycerol-L-serine O-phosphatidyltransferase, encoded by (PITG_15652T0) or (PITG_14699T0).
- a phosphatidylserine + H+ => a phosphatidylethanolamine + CO2 in the cytosol. PS decarboxylase, encoded by (PITG_19547T0 and PITG_19550T0) or (PITG_02813T0) or (PITG_00037T0) or (PITG_02582T0 and PITG_02260T0 and PITG_02380T0) or (PITG_02256T0) or (PITG_04836T0) or (PITG_12115T0) or (PITG_18372T0).
Subsystem: phosphatidylethanolamine biosynthesis I

- α-D-glucopyranose 1-phosphate <=> D-glucopyranose 6-phosphate in the cytosol. alpha-D-Glucose 1-phosphate 1,6-phosphomutase, encoded by (PITG_19174T0) or (PITG_18414T0) or (PITG_11767T0) or (PITG_10254T0) or (PITG_10245T0 and PITG_10249T0) or (PITG_10245T0 and PITG_10249T0 and PITG_10254T0).
Subsystem: CDP-6-deoxy-D-gulose biosynthesis

- α-D-glucopyranose 1-phosphate <=> D-glucopyranose 6-phosphate in the cytosol. alpha-D-Glucose 1-phosphate 1,6-phosphomutase, encoded by (PITG_19174T0) or (PITG_18414T0) or (PITG_11767T0) or (PITG_10254T0) or (PITG_10245T0 and PITG_10249T0) or (PITG_10245T0 and PITG_10249T0 and PITG_10254T0).
Subsystem: starch degradation III

- α-D-glucopyranose 1-phosphate <=> D-glucopyranose 6-phosphate in the cytosol. alpha-D-Glucose 1-phosphate 1,6-phosphomutase, encoded by (PITG_19174T0) or (PITG_18414T0) or (PITG_11767T0) or (PITG_10254T0) or (PITG_10245T0 and PITG_10249T0) or (PITG_10245T0 and PITG_10249T0 and PITG_10254T0).
Subsystem: starch degradation V

- H+ + prephenate <=> 3-phenyl-2-oxopropanoate + H2O + CO2 in the cytosol. Prephenate hydro-lyase (decarboxylating), encoded by (PITG_15321T0) or (PITG_01193T0) or (PITG_01188T0) or (PITG_01195T0).
Subsystem: L-phenylalanine biosynthesis III (cytosolic, plants)

- prephenate + NAD+ => 3-(4-hydroxyphenyl)pyruvate + CO2 + NADH in the cytosol. Prephenate:NAD+ oxidoreductase(decarboxylating), encoded by (PITG_01193T0) or (PITG_20248T0 and PITG_19429T0 and PITG_19428T0).
Subsystem: 3-dimethylallyl-4-hydroxybenzoate biosynthesis

- 2 glutathione + an oxidized glutaredoxin => glutathione disulfide + a reduced glutaredoxin in the cytosol. glutaredoxin reductase (glutathione), no gene assigned.
Subsystem: glutathione-glutaredoxin redox reactions

- 2 glutathione + an oxidized glutaredoxin => glutathione disulfide + a reduced glutaredoxin in the cytosol. glutaredoxin reductase (glutathione), no gene assigned.
- L-serine + acetyl-CoA => O-acetyl-L-serine + CoA in the cytosol. serine O-acetyltransferase, encoded by (PITG_21619T0 and PITG_15993T0) or (PITG_18179T0 and PITG_18183T0 and PITG_18193T0 and PITG_20066T0).
Subsystem: L-cysteine biosynthesis VII (from S-sulfo-L-cysteine)

- propanoyl-CoA + an oxidized electron-transfer flavoprotein + H+ => acryloyl-CoA + a reduced electron-transfer flavoprotein in the cytosol. PROPCOASYN-RXN, encoded by PITG_09848T0 and PITG_16477T0.
- 3-hydroxypropanoyl-CoA + H2O => H+ + 3-hydroxypropanoate + CoA in the cytosol. rxn02261, encoded by PITG_02112T0.
Subsystem: beta-alanine biosynthesis II

- propanoate + ATP <=> propanoyl phosphate + ADP in the cytosol. ATP:acetate phosphotransferase, encoded by PITG_18248T0.
Subsystem: (S)-propane-1,2-diol degradation

- protoheme + 2 H+ <=> protoporphyrin IX + Fe2+ in the cytosol. Protoporphyrin ferro-lyase, encoded by (PITG_14808T0) or (PITG_09698T0).
- uroporphyrinogen-III + 4 H+ => coproporphyrinogen III + 4 CO2 in the cytosol. Uroporphyrinogen-III carboxy-lyase, encoded by (PITG_12933T0 and PITG_12930T0) or (PITG_00566T0).
Subsystem: heme b biosynthesis II (oxygen-independent)

- D-ribose 5-phosphate + ATP <=> H+ + 5-phospho-α-D-ribose 1-diphosphate + AMP in the cytosol. ATP:D-ribose-5-phosphate pyrophosphotransferase, encoded by (PITG_09817T0 and PITG_21397T0 and PITG_05551T0) or (PITG_09817T0) or (PITG_21397T0) or (PITG_05551T0).
Subsystem: PRPP biosynthesis

- pseudouridine + ATP => H+ + pseudouridine 5'-phosphate + ADP in the cytosol. ATP:pseudouridine 5'-phosphotransferase, encoded by PITG_03143T0.
- D-ribofuranose 5-phosphate + uracil <=> H2O + pseudouridine 5'-phosphate in the cytosol. Uracil hydro-lyase (adding D-ribose 5-phosphate), encoded by (PITG_03143T0) or (PITG_21447T0).
Subsystem: pseudouridine degradation

- S-adenosyl-L-methionine + putrescine => H+ + S-adenosyl-L-homocysteine + N-methylputrescine in the cytosol. S-Adenosyl-L-methionine:putrescine N-methyltransferase, encoded by PITG_10866T0.
Subsystem: N-methyl-Δ1-pyrrolinium cation biosynthesis

- 4-amino-2-methyl-5-(phosphooxymethyl)pyrimidine + ATP => 4-amino-2-methyl-5-(diphosphooxymethyl)pyrimidine + ADP in the cytosol. ATP:4-amino-2-methyl-5-phosphomethylpyrimidine phosphotransferase, encoded by PITG_03582T0.
Subsystem: 4-amino-2-methyl-5-diphosphomethylpyrimidine biosynthesis

- pyruvate + CoA + NADP+ <=> acetyl-CoA + CO2 + NADPH in the cytosol. pyruvate:NADP+ 2-oxidoreductase (CoA-acetylating), encoded by PITG_20074T0 and PITG_00190T0.
Subsystem: acetyl-CoA biosynthesis II (NADP-dependent pyruvate dehydrogenase)

- pyruvate + NAD+ + CoA => acetyl-CoA + CO2 + NADH in the cytosol. pyruvate dehydrogenase (NAD+), encoded by (PITG_03277T0) or (PITG_19161T0) or (PITG_06108T0).
Subsystem: superpathway of glycolysis, pyruvate dehydrogenase, TCA, and glyoxylate bypass

- pyruvate + NAD+ + CoA => acetyl-CoA + CO2 + NADH in the cytosol. pyruvate dehydrogenase (NAD+), encoded by (PITG_03277T0) or (PITG_19161T0) or (PITG_06108T0).
- succinate + CoA + ATP <=> succinyl-CoA + ADP + phosphate in the cytosol. Succinate:CoA ligase (ADP-forming), encoded by (PITG_08881T0) or (PITG_02026T0).
Subsystem: pyruvate fermentation to acetate V

- quercetin + dioxygen => 2-protocatechuoylphloroglucinolcarboxylate + carbon monoxide in the cytosol. quercetin 2,3-dioxygenase, encoded by (PITG_20620T0 and PITG_20619T0 and PITG_14405T0 and PITG_14403T0 and PITG_20622T0 and PITG_20621T0 and PITG_14404T0 and PITG_10240T0 and PITG_22543T0) or (PITG_20620T0 and PITG_20619T0 and PITG_14405T0 and PITG_14403T0 and PITG_20622T0 and PITG_20621T0 and PITG_14404T0 and PITG_22543T0) or (PITG_10240T0).
Subsystem: rutin degradation

- a guanine34 in tRNA + queuine => a queuosine34 in tRNA + guanine in the cytosol. queuine tRNA-ribosyltransferase, encoded by PITG_12050T0.
Subsystem: queuosine biosynthesis II (queuine salvage)

- (R)-citramalate <=> citraconate + H2O in the cytosol. (R)-2-Methylmalate hydro-lyase, encoded by (PITG_12462T0 and PITG_18538T0) or (PITG_00718T0).
Subsystem: 2,5-xylenol and 3,5-xylenol degradation

- 1,2-dihydroxy-5-(methylsulfanyl)pent-1-en-3-one + dioxygen => H+ + 3-(methylsulfanyl)propanoate + formate + carbon monoxide in the cytosol. 1,2-dihydroxy-5-(methylthio)pent-1-en-3-one:oxygen oxidoreductase, encoded by PITG_16113T0.
Subsystem: 3-methylthiopropanoate biosynthesis

- L-methionine + a 2-oxo carboxylate <=> 4-(methylsulfanyl)-2-oxobutanoate + a proteinogenic amino acid in the cytosol. L-methionine:2-oxo-acid aminotransferase, encoded by PITG_03755T0.
Subsystem: dimethylsulfoniopropanoate biosynthesis III (algae and phytoplankton)

- L-methionine + a 2-oxo carboxylate <=> 4-(methylsulfanyl)-2-oxobutanoate + a proteinogenic amino acid in the cytosol. L-methionine:2-oxo-acid aminotransferase, encoded by PITG_03755T0.
Subsystem: L-homomethionine biosynthesis

- acrylamide + H2O => ammonium + acrylate in the cytosol. Acrylamidase, encoded by (PITG_19142T0) or (PITG_03646T0) or (PITG_17722T0) or (PITG_14941T0) or (PITG_03915T0).
Subsystem: acrylonitrile degradation I

- a [reduced flavoprotein] + 2 cob(II)yrinate a,c-diamide-[corrinoid adenosyltranferase] => an [oxidized flavoprotein] + 2 cob(I)yrinate a,c-diamide-[corrinoid adenosyltranferase] + 2 H+ in the cytosol. cob(II)yrinic acid-a,c-diamide:FMN oxidoreductase, no gene assigned.
Subsystem: adenosylcobinamide-GDP biosynthesis from cobyrinate a,c-diamide

- a menaquinol + fumarate <=> a menaquinone + succinate in the cytosol. FRD, encoded by (PITG_19547T0 and PITG_19550T0) or (PITG_16480T0) or (PITG_18354T0) or (PITG_10951T0 and PITG_17237T0) or (PITG_12905T0) or (PITG_11138T0).
Subsystem: hydrogen to fumarate electron transfer

- a menaquinol + fumarate <=> a menaquinone + succinate in the cytosol. FRD, encoded by (PITG_19547T0 and PITG_19550T0) or (PITG_16480T0) or (PITG_18354T0) or (PITG_10951T0 and PITG_17237T0) or (PITG_12905T0) or (PITG_11138T0).
- a menaquinone + sn-glycerol 3-phosphate => a menaquinol + glycerone phosphate in the cytosol. RXN-15740, encoded by (PITG_06719T0) or (PITG_04065T0) or (PITG_10509T0).
Subsystem: glycerol-3-phosphate to fumarate electron transfer

- a menaquinol + fumarate <=> a menaquinone + succinate in the cytosol. FRD, encoded by (PITG_19547T0 and PITG_19550T0) or (PITG_16480T0) or (PITG_18354T0) or (PITG_10951T0 and PITG_17237T0) or (PITG_12905T0) or (PITG_11138T0).
Subsystem: NADH to fumarate electron transfer

- ribitol + NAD+ <=> D-ribulose + NADH + H+ in the cytosol. Ribitol:NAD+ 2-oxidoreductase, encoded by (PITG_02585T0) or (PITG_20117T0 and PITG_02483T0) or (PITG_20117T0 and PITG_02483T0 and PITG_02585T0).
Subsystem: ribitol degradation

- ATP + riboflavin => FMN + ADP + H+ in the cytosol. ATP:riboflavin 5'-phosphotransferase, encoded by (PITG_06845T0) or (PITG_11164T0).
Subsystem: 5,6-dimethylbenzimidazole biosynthesis I (aerobic)

- ATP + riboflavin => FMN + ADP + H+ in the cytosol. ATP:riboflavin 5'-phosphotransferase, encoded by (PITG_06845T0) or (PITG_11164T0).
Subsystem: roseoflavin biosynthesis

- D-ribofuranose + ATP => D-ribofuranose 5-phosphate + ADP + H+ in the cytosol. ATP:D-ribose 5-phosphotransferase, encoded by (PITG_03920T0 and PITG_03919T0) or (PITG_01193T0) or (PITG_14066T0) or (PITG_12315T0) or (PITG_20248T0 and PITG_19429T0 and PITG_19428T0).
Subsystem: ribose phosphorylation

- acetyl-CoA + putrescine => CoA + H+ + N-acetylputrescine in the cytosol. Acetyl-CoA:alkane-alpha,omega-diamine N-acetyltransferase, encoded by PITG_18300T0.
Subsystem: putrescine degradation III

- O-ureido-L-homoserine + L-aspartate + ATP => H+ + canavaninosuccinate + AMP + diphosphate in the cytosol. RXN-10, encoded by PITG_05374T0.
- canavaninosuccinate => L-canavanine + fumarate in the cytosol. RXN-22, encoded by (PITG_17786T0) or (PITG_12471T0).
Subsystem: canavanine biosynthesis

- H+ + S-methyl-5'-thioadenosine + H2O => ammonium + S-methyl-5'-thioinosine in the cytosol. 5-methylthioadenosine deaminase, encoded by PITG_03605T0 and PITG_08142T0.
Subsystem: S-methyl-5'-thioadenosine degradation III

- 3-fumarylpyruvate + H2O => H+ + fumarate + pyruvate in the cytosol. fumarylpyruvate hydrolase, encoded by PITG_17471T0.
Subsystem: gentisate degradation I

- 3-fumarylpyruvate + H2O => H+ + fumarate + pyruvate in the cytosol. fumarylpyruvate hydrolase, encoded by PITG_17471T0.
Subsystem: 5-nitroanthranilate degradation

- a phosphatidylcholine + L-serine => a phosphatidylserine + choline in the cytosol. phosphatidylcholine-serine O-phosphatidyltransferase, encoded by (PITG_14699T0) or (PITG_09866T0).
Subsystem: phosphatidylserine biosynthesis I

- palmitoyl-CoA + 2 a ferrocytochrome b5 + dioxygen + 2 H+ => palmitoleoyl-CoA + 2 a ferricytochrome b5 + 2 H2O in the cytosol. RXN-10664, encoded by (PITG_12578T0 and PITG_10195T0 and PITG_19718T0) or (PITG_17088T0 and PITG_02074T0) or (PITG_10195T0 and PITG_19718T0) or (PITG_12578T0) or (PITG_02074T0) or (PITG_17088T0).
- palmitoleoyl-CoA + H2O => palmitoleate + CoA + H+ in the cytosol. acyl-CoA hydrolase, encoded by (PITG_11274T0 and PITG_08744T0) or (PITG_08744T0) or (PITG_07029T0) or (PITG_01988T0 and PITG_02000T0) or (PITG_01988T0 and PITG_11274T0 and PITG_02000T0 and PITG_08744T0).
Subsystem: palmitoleate biosynthesis IV (fungi and animals)

- palmitoyl-CoA + 2 a ferrocytochrome b5 + dioxygen + 2 H+ => palmitoleoyl-CoA + 2 a ferricytochrome b5 + 2 H2O in the cytosol. RXN-10664, encoded by (PITG_12578T0 and PITG_10195T0 and PITG_19718T0) or (PITG_17088T0 and PITG_02074T0) or (PITG_10195T0 and PITG_19718T0) or (PITG_12578T0) or (PITG_02074T0) or (PITG_17088T0).
Subsystem: sorgoleone biosynthesis

- methyl (indol-3-yl)acetate + H2O => H+ + (indol-3-yl)acetate + methanol in the cytosol. RXN-10711, encoded by (PITG_20786T0) or (PITG_22946T0 and PITG_22947T0).
Subsystem: methyl indole-3-acetate interconversion

- dioxygen + H2O + spermidine => propane-1,3-diamine + hydrogen peroxide + 4-aminobutanal in the cytosol. Spermidine:(acceptor) oxidoreductase, encoded by PITG_01165T0 and PITG_04877T0.
- H2O + dioxygen + spermine => N-(3-aminopropyl)-4-aminobutanal + hydrogen peroxide + propane-1,3-diamine in the cytosol. RXN-6421, encoded by PITG_01165T0 and PITG_04877T0.
Subsystem: spermine and spermidine degradation II

- feruloyl-CoA + 16-hydroxypalmitate => CoA + 16-feruloyloxypalmitate in the cytosol. HHT, encoded by PITG_13596T0.
Subsystem: esterified suberin biosynthesis

- UDP-α-D-glucose + quercetin => quercetin 4'-O-β-D-glucoside + UDP + H+ in the cytosol. quercetin 4'-O-glucosyltransferase, encoded by PITG_02903T0.
Subsystem: quercetin glucoside biosynthesis (Allium)

- L-phenylalanine + 2-oxoglutarate <=> 3-phenyl-2-oxopropanoate + L-glutamate in the cytosol. L-Phenylalanine:2-oxoglutarate aminotransferase, encoded by (PITG_02256T0) or (PITG_01188T0 and PITG_01195T0) or (PITG_01193T0) or (PITG_08888T0 and PITG_08901T0 and PITG_17571T0 and PITG_14156T0 and PITG_08890T0) or (PITG_03755T0) or (PITG_10610T0) or (PITG_09778T0).
Subsystem: L-phenylalanine degradation II (anaerobic)

- L-phenylalanine + 2-oxoglutarate <=> 3-phenyl-2-oxopropanoate + L-glutamate in the cytosol. L-Phenylalanine:2-oxoglutarate aminotransferase, encoded by (PITG_02256T0) or (PITG_01188T0 and PITG_01195T0) or (PITG_01193T0) or (PITG_08888T0 and PITG_08901T0 and PITG_17571T0 and PITG_14156T0 and PITG_08890T0) or (PITG_03755T0) or (PITG_10610T0) or (PITG_09778T0).
Subsystem: L-phenylalanine degradation VI (Stickland reaction)

- 2-phenylethylamine + dioxygen + H2O => phenylacetaldehyde + ammonium + hydrogen peroxide in the cytosol. phenylethylamine oxidase, encoded by (PITG_01166T0) or (PITG_01941T0) or (PITG_01064T0 and PITG_22200T0) or (PITG_06972T0) or (PITG_14911T0) or (PITG_03731T0 and PITG_03055T0) or (PITG_17346T0) or (PITG_03730T0) or (PITG_02760T0).
Subsystem: phenylethylamine degradation I

- 1-carboxyvinyl carboxyphosphonate => carboxyphosphinopyruvate in the cytosol. 1-carboxyvinyl carboxyphosphonate phosphorylmutase, encoded by PITG_19865T0.
- carboxyphosphinopyruvate + H+ => 3-(hydroxyphosphinoyl)pyruvate + CO2 in the cytosol. carboxyphosphonopyruvate carboxy-lyase, encoded by PITG_19865T0.
Subsystem: phosalacine biosynthesis

- 1-carboxyvinyl carboxyphosphonate => carboxyphosphinopyruvate in the cytosol. 1-carboxyvinyl carboxyphosphonate phosphorylmutase, encoded by PITG_19865T0.
- carboxyphosphinopyruvate + H+ => 3-(hydroxyphosphinoyl)pyruvate + CO2 in the cytosol. carboxyphosphonopyruvate carboxy-lyase, encoded by PITG_19865T0.
Subsystem: phosphinothricin tripeptide biosynthesis

- all-trans-retinol + NADP+ <=> NADPH + all-trans-retinal + H+ in the cytosol. retinol: NADP+ oxidoreductase, encoded by PITG_11523T0.
Subsystem: the visual cycle I (vertebrates)

- 2 S-sulfanylglutathione + a reduced two electron carrier <=> bisorganyltrisulfane + hydrogen sulfide + an oxidized electron carrier in the cytosol. RXN-10851, no gene assigned.
Subsystem: superpathway of sulfide oxidation (Acidithiobacillus ferrooxidans)

- S-adenosyl-L-methionine + L-dopa => 3-O-methyldopa + S-adenosyl-L-homocysteine + H+ in the cytosol. L-dopa O-methyltransferase, encoded by (PITG_18508T0 and PITG_00750T0 and PITG_12312T0 and PITG_22432T0 and PITG_12311T0 and PITG_05067T0 and PITG_00799T0) or (PITG_14297T0 and PITG_18511T0 and PITG_18501T0 and PITG_14529T0 and PITG_14084T0).
Subsystem: L-dopa degradation

- an oxidized electron carrier + 2 L-ascorbate + 2 H+ => a reduced two electron carrier + 2 monodehydroascorbate radical in the cytosol. ascorbate oxidase, no gene assigned.
- 2 monodehydroascorbate radical => L-ascorbate + dehydroascorbate + 2 H+ in the cytosol. rxn02280, no gene assigned.
Subsystem: ascorbate recycling (cytosolic)

- UDP-N-acetyl-α-D-muramoyl-L-alanyl-γ-D-glutamyl-meso-2,6-diaminopimeloyl-D-alanyl-D-alanine + trans,octacis-decaprenyl phosphate => Mur2Ac(oyl-L-Ala-γ-D-Glu-DAP-D-Ala-D-Ala)-PP-Dec + UMP in the cytosol. RXN-11028, encoded by PITG_19999T0.
Subsystem: peptidoglycan biosynthesis III (mycobacteria)

- H+ + feruloyl-CoA + NADPH => coniferaldehyde + NADP+ + CoA in the cytosol. Coniferyl aldehyde:NADP+ oxidoreductase (CoA-cinnamoylating), encoded by PITG_00333T0.
- coniferyl alcohol + NADP+ <=> coniferaldehyde + NADPH + H+ in the cytosol. coniferyl alcohol:NADP+ oxidoreductase, encoded by PITG_20764T0.
Subsystem: capsiconiate biosynthesis

- S-adenosyl-L-methionine + L-selenomethionine => S-adenosyl-L-homocysteine + Se-methyl-Se-L-methionine in the cytosol. S-Adenosyl-L-methionine:L-methionine S-methyltransferase, encoded by PITG_17879T0.
Subsystem: seleno-amino acid detoxification and volatilization II

- S-adenosyl-L-methionine + L-selenomethionine => S-adenosyl-L-homocysteine + Se-methyl-Se-L-methionine in the cytosol. S-Adenosyl-L-methionine:L-methionine S-methyltransferase, encoded by PITG_17879T0.
Subsystem: seleno-amino acid detoxification and volatilization I

- 5,6-dihydrothymine + H2O <=> 3-(carbamoylamino)-2-methylpropanoate + H+ in the cytosol. 5,6-Dihydrothymine amidohydrolase, encoded by PITG_10282T0.
Subsystem: thymine degradation

- 4-aminobutanoate + L-histidine + ATP => H+ + homocarnosine + ADP + phosphate in the cytosol. L-histidine:4-aminobutanoate ligase (ADP-forming), encoded by (PITG_22865T0) or (PITG_12300T0) or (PITG_22865T0 and PITG_04658T0 and PITG_20125T0).
Subsystem: homocarnosine biosynthesis

- trans-caffeate + CoA + ATP => (E)-caffeoyl-CoA + AMP + diphosphate in the cytosol. 3,4-Dihydroxy-trans-cinnamate:CoA ligase (AMP-forming), encoded by (PITG_15630T0) or (PITG_13887T0 and PITG_13888T0 and PITG_12534T0 and PITG_04882T0 and PITG_01839T0 and PITG_13889T0) or (PITG_13888T0).
Subsystem: caffeoylglucarate biosynthesis

- trans-caffeate + CoA + ATP => (E)-caffeoyl-CoA + AMP + diphosphate in the cytosol. 3,4-Dihydroxy-trans-cinnamate:CoA ligase (AMP-forming), encoded by (PITG_15630T0) or (PITG_13887T0 and PITG_13888T0 and PITG_12534T0 and PITG_04882T0 and PITG_01839T0 and PITG_13889T0) or (PITG_13888T0).
Subsystem: trans-caffeate degradation (aerobic)

- trans-caffeate + CoA + ATP => (E)-caffeoyl-CoA + AMP + diphosphate in the cytosol. 3,4-Dihydroxy-trans-cinnamate:CoA ligase (AMP-forming), encoded by (PITG_15630T0) or (PITG_13887T0 and PITG_13888T0 and PITG_12534T0 and PITG_04882T0 and PITG_01839T0 and PITG_13889T0) or (PITG_13888T0).
- feruloyl-CoA + tyramine <=> H+ + N-feruloyltyramine + CoA in the cytosol. Feruloyl-CoA:tyramine N-(hydroxycinnamoyl)transferase, encoded by PITG_18300T0.
Subsystem: suberin monomers biosynthesis

- aldehydo-D-ribose 5-phosphate + D-glyceraldehyde 3-phosphate + L-glutamine => pyridoxal 5'-phosphate + L-glutamate + phosphate + 3 H2O + H+ in the cytosol. D-ribose 5-phosphate,D-glyceraldehyde 3-phosphate pyridoxal 5'-phosphate-lyase, encoded by (PITG_00471T0) or (PITG_02136T0) or (PITG_10861T0).
Subsystem: pyridoxal 5'-phosphate biosynthesis II

- UDP-N-acetyl-α-D-muramoyl-L-alanyl-γ-D-glutamyl-L-lysyl-D-alanine + di-trans,octa-cis-undecaprenyl phosphate => Und-PP-Mur2Ac-L-Ala-γ-D-Glu-L-Lys-D-Ala + UMP in the cytosol. RXN-11347, encoded by PITG_19999T0.
Subsystem: peptidoglycan biosynthesis V (beta-lactam resistance)

- 9,15,9'-tri-cis-ζ-carotene <=> 9,9'-di-cis-ζ-carotene in the cytosol. 15-cis-zeta-carotene isomerase, encoded by PITG_03993T0 and PITG_20689T0.
Subsystem: trans-lycopene biosynthesis II (oxygenic phototrophs and green sulfur bacteria)

- a ceramide + H2O => a fatty acid + a sphingoid base in the cytosol. RXN-11375, encoded by (PITG_10138T0 and PITG_10139T0) or (PITG_04297T0) or (PITG_00324T0) or (PITG_05779T0) or (PITG_05770T0).
- a sphingoid base + ATP => a sphingoid 1-phosphate + ADP + H+ in the cytosol. ATP:sphinganine 1-phosphotransferase, encoded by (PITG_19884T0) or (PITG_13545T0) or (PITG_13546T0 and PITG_19886T0) or (PITG_19886T0) or (PITG_13546T0) or (PITG_19809T0) or (PITG_02272T0).
Subsystem: ceramide degradation

- a pimeloyl-[acp] + L-alanine + H+ => (8S)-8-amino-7-oxononanoate + CO2 + a soluble [acyl-carrier protein] in the cytosol. RXN-11484, encoded by (PITG_03499T0) or (PITG_08713T0) or (PITG_18327T0) or (PITG_11489T0) or (PITG_03685T0).
Subsystem: 8-amino-7-oxononanoate biosynthesis II

- a pimeloyl-[acp] + L-alanine + H+ => (8S)-8-amino-7-oxononanoate + CO2 + a soluble [acyl-carrier protein] in the cytosol. RXN-11484, encoded by (PITG_03499T0) or (PITG_08713T0) or (PITG_18327T0) or (PITG_11489T0) or (PITG_03685T0).
Subsystem: 8-amino-7-oxononanoate biosynthesis I

- a pimeloyl-[acp] + L-alanine + H+ => (8S)-8-amino-7-oxononanoate + CO2 + a soluble [acyl-carrier protein] in the cytosol. RXN-11484, encoded by (PITG_03499T0) or (PITG_08713T0) or (PITG_18327T0) or (PITG_11489T0) or (PITG_03685T0).
Subsystem: 8-amino-7-oxononanoate biosynthesis IV

- gibberellin A1 + 2-oxoglutarate + dioxygen => gibberellin A8 + succinate + CO2 in the cytosol. (Gibberellin-1),2-oxoglutarate:oxygen oxidoreductase, encoded by PITG_21068T0.
Subsystem: gibberellin inactivation I (2beta-hydroxylation)

- a [glycerolipid]-linoleate + dioxygen + 2 a ferrocytochrome b5 + 2 H+ => a [glycerolipid]-γ-linolenate + 2 a ferricytochrome b5 + 2 H2O in the cytosol. RXN-11680, encoded by PITG_05127T0.
Subsystem: arachidonate biosynthesis I (6-desaturase, lower eukaryotes)

- (2S)-3-sulfolactate + NAD+ <=> 3-sulfopyruvate + NADH + H+ in the cytosol. (R)-2-Hydroxyacid:NAD+ oxidoreductase, encoded by PITG_13165T0.
Subsystem: sulfolactate degradation I

- L-cysteate + 2-oxoglutarate <=> 3-sulfopyruvate + L-glutamate in the cytosol. L-Cysteate:2-oxoglutarate aminotransferase, encoded by (PITG_01188T0 and PITG_01195T0) or (PITG_02256T0) or (PITG_03755T0).
Subsystem: (R)-cysteate degradation

- L-cysteate + 2-oxoglutarate <=> 3-sulfopyruvate + L-glutamate in the cytosol. L-Cysteate:2-oxoglutarate aminotransferase, encoded by (PITG_01188T0 and PITG_01195T0) or (PITG_02256T0) or (PITG_03755T0).
Subsystem: sulfolactate degradation III

- L-cysteate + 2-oxoglutarate <=> 3-sulfopyruvate + L-glutamate in the cytosol. L-Cysteate:2-oxoglutarate aminotransferase, encoded by (PITG_01188T0 and PITG_01195T0) or (PITG_02256T0) or (PITG_03755T0).
Subsystem: coenzyme M biosynthesis II

- (2E,6E)-farnesyl diphosphate + H2O => H+ + (2E,6E)-farnesyl phosphate + phosphate in the cytosol. farnesyl diphosphate phosphatase, encoded by PITG_04647T0.
Subsystem: juvenile hormone III biosynthesis I

- spermine + dioxygen + H2O => spermidine + 3-aminopropanal + hydrogen peroxide in the cytosol. poylamine oxidase, encoded by (PITG_01165T0 and PITG_04877T0) or (PITG_01166T0).
- spermidine + dioxygen + H2O => putrescine + 3-aminopropanal + hydrogen peroxide in the cytosol. AtPAO3, encoded by PITG_01166T0.
Subsystem: spermine and spermidine degradation III

- L-idonate + NAD+ => 5-dehydro-D-gluconate + NADH + H+ in the cytosol. L-Idonate:NAD oxidoreductase, encoded by (PITG_08468T0 and PITG_04985T0 and PITG_04989T0 and PITG_04121T0 and PITG_04983T0) or (PITG_04989T0 and PITG_04985T0 and PITG_04121T0 and PITG_04983T0) or (PITG_08468T0).
Subsystem: L-ascorbate degradation IV

- UDP-α-D-galactose + a β-D-glucosyl-N-acylsphingosine => a lactosylceramide + H+ + UDP in the cytosol. 1-4 galactosyltransferase, encoded by PITG_07310T0.
Subsystem: lacto-series glycosphingolipids biosynthesis

- UDP-α-D-galactose + a β-D-glucosyl-N-acylsphingosine => a lactosylceramide + H+ + UDP in the cytosol. 1-4 galactosyltransferase, encoded by PITG_07310T0.
- CMP-N-acetyl-β-neuraminate + SSEA-3 => SSEA-4 + CMP + H+ in the cytosol. RXN-18299, encoded by PITG_00288T0 and PITG_00291T0.
Subsystem: globo-series glycosphingolipids biosynthesis

- UDP-α-D-galactose + a β-D-glucosyl-N-acylsphingosine => a lactosylceramide + H+ + UDP in the cytosol. 1-4 galactosyltransferase, encoded by PITG_07310T0.
- CMP-N-acetyl-β-neuraminate + a ganglioside GA1 => CMP + H+ + a ganglioside GM1b in the cytosol. RXN-18287, encoded by PITG_00288T0 and PITG_00291T0.
Subsystem: ganglio-series glycosphingolipids biosynthesis

- UDP-α-D-galactose + a β-D-glucosyl-N-acylsphingosine => a lactosylceramide + H+ + UDP in the cytosol. 1-4 galactosyltransferase, encoded by PITG_07310T0.
Subsystem: neolacto-series glycosphingolipids biosynthesis

- UDP-α-D-glucose + solasodine => UDP + solasodine 3-O-β-D-glucoside + H+ in the cytosol. UDP-glucose:sterol 3-O-beta-D-glucosyltransferase, encoded by PITG_22471T0 and PITG_21507T0.
Subsystem: solasodine glycosylation

- L-Rhamnose <=> L-rhamnofuranose in the cytosol. L-rhamnose pyranase, no gene assigned.
Subsystem: L-rhamnose degradation II

- L-Rhamnose <=> L-rhamnofuranose in the cytosol. L-rhamnose pyranase, no gene assigned.
Subsystem: L-rhamnose degradation III

- a rhamnogalacturonan type I + H2O => [rhamnogalacturonan I oligosaccharide]-α-L-rhamnose + 4-deoxy-4,5-unsaturated α-D-galactopyranosyluronate-[rhamnogalacturonan I oligosaccharide] in the cytosol. RG-lyase, encoded by (PITG_21289T0 and PITG_02368T0) or (PITG_04935T0) or (PITG_07171T0 and PITG_04935T0) or (PITG_15296T0 and PITG_09259T0 and PITG_09256T0 and PITG_12828T0 and PITG_08632T0 and PITG_09257T0 and PITG_22227T0 and PITG_21714T0 and PITG_08635T0 and PITG_08639T0 and PITG_12829T0 and PITG_08646T0 and PITG_15299T0 and PITG_14168T0 and PITG_10424T0 and PITG_08634T0 and PITG_09254T0 and PITG_09255T0 and PITG_09258T0 and PITG_22166T0 and PITG_14167T0) or (PITG_02331T0) or (PITG_02332T0).
- 2-O-(4-deoxy-β-L-threo-hex-4-enopyranuronosyl)-α-L-rhamnopyranose + H2O => 4-deoxy-L-threo-hex-4-enopyranuronate + L-Rhamnose in the cytosol. 2-O-(4-deoxy-beta-L-threo-hex-4-enopyranuronosyl)-alpha-L-rhamnopyranose hydrolase, encoded by (PITG_19782T0) or (PITG_11632T0).
Subsystem: rhamnogalacturonan type I degradation II (bacteria)